JX_bin_7_pep (JianfengLiu1/Biohydrogen_GEMs_iMeta): Transport, Inner Membrane
Organism: an organism or community that the file does not name
36 reactions and 26 genes.
The model file names no subsystems; reactions are grouped by the subsystem or pathway that their identifiers have in BiGG, VMH, KEGG or MetaCyc, so a group may be only a fragment of its pathway.

reaction | equation | compartment | EC | gene rule | PMID
2AGPE140tipp: 2-Acyl-sn-glycero-3-phosphoethanolamine (n-C14:0) transporter via facilitated diffusion (periplasm) | 2-Acyl-sn-glycero-3-phosphoethanolamine (n-C14:0) [periplasm] => 2-Acyl-sn-glycero-3-phosphoethanolamine (n-C14:0) [cytosol] | several | - | - | -
2AGPE181tipp: 2-Acyl-sn-glycero-3-phosphoethanolamine (n-C18:1) transporter via facilitated diffusion (periplasm) | 2-Acyl-sn-glycero-3-phosphoethanolamine (n-C18:1) [periplasm] => 2-Acyl-sn-glycero-3-phosphoethanolamine (n-C18:1) [cytosol] | several | - | - | -
2AGPG120tipp: 2-Acyl-sn-glycero-3-phosphoglycerol (n-C12:0) transporter via facilitated diffusion (periplasm) | 2-Acyl-sn-glycero-3-phosphoglycerol (n-C12:0) [periplasm] => 2-Acyl-sn-glycero-3-phosphoglycerol (n-C12:0) [cytosol] | several | - | - | -
2AGPG160tipp: 2-Acyl-sn-glycero-3-phosphoglycerol (n-C16:0) transporter via facilitated diffusion (periplasm) | 2-Acyl-sn-glycero-3-phosphoglycerol (n-C16:0) [periplasm] => 2-Acyl-sn-glycero-3-phosphoglycerol (n-C16:0) [cytosol] | several | - | - | -
2AGPG161tipp: 2-Acyl-sn-glycero-3-phosphoglycerol (n-C16:1) transporter via facilitated diffusion (periplasm) | 2-Acyl-sn-glycero-3-phosphoglycerol (n-C16:1) [periplasm] => 2-Acyl-sn-glycero-3-phosphoglycerol (n-C16:1) [cytosol] | several | - | - | -
2AGPG180tipp: 2-Acyl-sn-glycero-3-phosphoglycerol (n-C18:0) transporter via facilitated diffusion (periplasm) | 2-Acyl-sn-glycero-3-phosphoglycerol (n-C18:0) [periplasm] => 2-Acyl-sn-glycero-3-phosphoglycerol (n-C18:0) [cytosol] | several | - | - | -
CA2abcpp: Calcium transport via ABC system (periplasm) | ATP [cytosol] + Calcium [periplasm] + H2O [cytosol] => ADP [cytosol] + Calcium [cytosol] + H+ [cytosol] + Phosphate [cytosol] | several | 3.6.3.8 | JX_bin_7_GM001306 | -
DALAabcpp: D-alanine transport via ABC peptide transporter | D-Alanine [periplasm] + ATP [cytosol] + H2O [cytosol] => ADP [cytosol] + D-Alanine [cytosol] + H+ [cytosol] + Phosphate [cytosol] | several | - | - | -
FE2t4pp: Iron(II) transport out via antiport (periplasm) | Fe2+ [cytosol] + H+ [periplasm] + Potassium [periplasm] => Fe2+ [periplasm] + H+ [cytosol] + Potassium [cytosol] | several | - | - | -
GALabcpp: D-galactose transport via ABC system (periplasm) | ATP [cytosol] + D-Galactose [periplasm] + H2O [cytosol] => ADP [cytosol] + D-Galactose [cytosol] + H+ [cytosol] + Phosphate [cytosol] | several | 3.6.3.17 | JX_bin_7_GM000456 or JX_bin_7_GM001603 or (JX_bin_7_GM001397 and JX_bin_7_GM001398 and JX_bin_7_GM001400) or (JX_bin_7_GM001398 and JX_bin_7_GM001399 and JX_bin_7_GM001429) or (JX_bin_7_GM001397 and JX_bin_7_GM001398 and JX_bin_7_GM001399 and JX_bin_7_GM001400) | -
GLYBt3pp: Glycine betaine transport via proton antiport (periplasm) | Glycine betaine [cytosol] + H+ [periplasm] => Glycine betaine [periplasm] + H+ [cytosol] | several | - | - | -
GLYC3Pabcpp: Sn-Glycerol 3-phosphate transport via ABC system (periplasm) | ATP [cytosol] + Glycerol 3-phosphate [periplasm] + H2O [cytosol] => ADP [cytosol] + Glycerol 3-phosphate [cytosol] + H+ [cytosol] + Phosphate [cytosol] | several | 3.6.3.20 | JX_bin_7_GM000202 | -
H2Otpp: H2O transport via diffusion (periplasm) | H2O [periplasm] <=> H2O [cytosol] | several | - | none (spontaneous) | -
MEOHtrpp: Methanol reversible transport via diffusion (periplasm) | Methanol [periplasm] <=> Methanol [cytosol] | several | - | none (spontaneous) | -
MN2tipp: Manganese transport in via permease (no H+) | Manganese [cytosol] => Manganese [periplasm] | several | - | JX_bin_7_GM000177 | -
PA141abcpp: Phosphatidate transport via ABC system (n-C14:1, periplasm) | ATP [cytosol] + H2O [cytosol] + 1,2-ditetradec-7-enoyl-sn-glycerol 3-phosphate [cytosol] => ADP [cytosol] + H+ [cytosol] + 1,2-ditetradec-7-enoyl-sn-glycerol 3-phosphate [periplasm] + Phosphate [cytosol] | several | - | JX_bin_7_GM001077 | -
PE140abcpp: Phosphatidylethanolamine transport via ABC system (n-C14:0, periplasm) | ATP [cytosol] + H2O [cytosol] + Phosphatidylethanolamine (ditetradecanoyl, n-C14:0) [cytosol] => ADP [cytosol] + H+ [cytosol] + Phosphatidylethanolamine (ditetradecanoyl, n-C14:0) [periplasm] + Phosphate [cytosol] | several | - | JX_bin_7_GM001077 | -
PE181abcpp: Phosphatidylethanolamine transport via ABC system (n-C18:1, periplasm) | ATP [cytosol] + H2O [cytosol] + Phosphatidylethanolamine (dioctadec-11-enoyl, n-C18:1) [cytosol] => ADP [cytosol] + H+ [cytosol] + Phosphatidylethanolamine (dioctadec-11-enoyl, n-C18:1) [periplasm] + Phosphate [cytosol] | several | - | JX_bin_7_GM001077 | -
PG120abcpp: Phosphatidylglycerol transport via ABC system (n-C12:0, periplasm) | ATP [cytosol] + H2O [cytosol] + Phosphatidylglycerol (didodecanoyl, n-C12:0) [cytosol] => ADP [cytosol] + H+ [cytosol] + Phosphatidylglycerol (didodecanoyl, n-C12:0) [periplasm] + Phosphate [cytosol] | several | - | JX_bin_7_GM001077 | -
PG160abcpp: Phosphatidylglycerol transport via ABC system (n-C16:0, periplasm) | ATP [cytosol] + H2O [cytosol] + Phosphatidylglycerol (dihexadecanoyl, n-C16:0) [cytosol] => ADP [cytosol] + H+ [cytosol] + Phosphatidylglycerol (dihexadecanoyl, n-C16:0) [periplasm] + Phosphate [cytosol] | several | - | JX_bin_7_GM001077 | -
PG161abcpp: Phosphatidylglycerol transport via ABC system (n-C16:1, periplasm) | ATP [cytosol] + H2O [cytosol] + Phosphatidylglycerol (dihexadec-9-enoyl, n-C16:1) [cytosol] => ADP [cytosol] + H+ [cytosol] + Phosphatidylglycerol (dihexadec-9-enoyl, n-C16:1) [periplasm] + Phosphate [cytosol] | several | - | JX_bin_7_GM001077 | -
PG180abcpp: Phosphatidylglycerol transport via ABC system (n-C18:0, periplasm) | ATP [cytosol] + H2O [cytosol] + Phosphatidylglycerol (dioctadecanoyl, n-C18:0) [cytosol] => ADP [cytosol] + H+ [cytosol] + Phosphatidylglycerol (dioctadecanoyl, n-C18:0) [periplasm] + Phosphate [cytosol] | several | - | JX_bin_7_GM001077 | -
PGP120abcpp: Phosphatidylglycerophosphate transport via ABC system (n-C12:0, periplasm) | ATP [cytosol] + H2O [cytosol] + Phosphatidylglycerophosphate (didodecanoyl, n-C12:0) [cytosol] => ADP [cytosol] + H+ [cytosol] + Phosphatidylglycerophosphate (didodecanoyl, n-C12:0) [periplasm] + Phosphate [cytosol] | several | - | JX_bin_7_GM001077 | -
PGP161abcpp: Phosphatidylglycerophosphate transport via ABC system (n-C16:1, periplasm) | ATP [cytosol] + H2O [cytosol] + Phosphatidylglycerophosphate (dihexadec-9-enoyl, n-C16:1) [cytosol] => ADP [cytosol] + H+ [cytosol] + Phosphatidylglycerophosphate (dihexadec-9-enoyl, n-C16:1) [periplasm] + Phosphate [cytosol] | several | - | JX_bin_7_GM001077 | -
PPA_1pp: Inorganic diphosphatase (one proton translocation) (periplasm) | H2O [cytosol] + Diphosphate [cytosol] => H+ [periplasm] + 2 Phosphate [cytosol] | several | 3.6.1.1 | JX_bin_7_GM001588 | -
PTRCabcpp: Putrescine transport via ABC system (periplasm) | ATP [cytosol] + H2O [cytosol] + Putrescine [periplasm] => ADP [cytosol] + H+ [cytosol] + Phosphate [cytosol] + Putrescine [cytosol] | several | 3.6.3.31 | JX_bin_7_GM000674 | -
RIBabcpp: D-ribose transport via ABC system (periplasm) | ATP [cytosol] + H2O [cytosol] + D-Ribose [periplasm] => ADP [cytosol] + H+ [cytosol] + Phosphate [cytosol] + D-Ribose [cytosol] | several | 3.6.3.17 | JX_bin_7_GM001367 or JX_bin_7_GM001405 or (JX_bin_7_GM000456 and JX_bin_7_GM001602) or (JX_bin_7_GM000455 and JX_bin_7_GM001404 and JX_bin_7_GM001604) or (JX_bin_7_GM001397 and JX_bin_7_GM001398 and JX_bin_7_GM001400) or (JX_bin_7_GM001398 and JX_bin_7_GM001399 and JX_bin_7_GM001400) or (JX_bin_7_GM001398 and JX_bin_7_GM001399 and JX_bin_7_GM001429) or (JX_bin_7_GM001397 and JX_bin_7_GM001398 and JX_bin_7_GM001399 and JX_bin_7_GM001400) | -
THRabcpp: L-threonine transport via ABC system (periplasm) | ATP [cytosol] + H2O [cytosol] + L-Threonine [periplasm] => ADP [cytosol] + H+ [cytosol] + Phosphate [cytosol] + L-Threonine [cytosol] | several | - | JX_bin_7_GM000761 or (JX_bin_7_GM000761 and JX_bin_7_GM000854) | -
XANtpp: Xanthine reversible transport (periplasm) | Xanthine [periplasm] <=> Xanthine [cytosol] | several | - | - | -
XYLabcpp: D-xylose transport via ABC system (periplasm) | ATP [cytosol] + H2O [cytosol] + D-Xylose [periplasm] => ADP [cytosol] + H+ [cytosol] + Phosphate [cytosol] + D-Xylose [cytosol] | several | - | JX_bin_7_GM001367 and JX_bin_7_GM001368 and JX_bin_7_GM001592 | -
LEUabcpp: L-leucine transport via ABC system (periplasm) | ATP [cytosol] + H2O [cytosol] + L-Leucine [periplasm] => ADP [cytosol] + H+ [cytosol] + L-Leucine [cytosol] + Phosphate [cytosol] | several | - | JX_bin_7_GM000761 or (JX_bin_7_GM000761 and JX_bin_7_GM000854) or (JX_bin_7_GM000760 and JX_bin_7_GM000854 and JX_bin_7_GM000855 and JX_bin_7_GM001658) | -
LEUt3pp: L-leucine transport out via proton antiport (periplasm) | H+ [periplasm] + L-Leucine [cytosol] => H+ [cytosol] + L-Leucine [periplasm] | several | - | - | -
SPMDabcpp: Spermidine transport via ABC system (periplasm) | ATP [cytosol] + H2O [cytosol] + Spermidine [periplasm] => ADP [cytosol] + H+ [cytosol] + Phosphate [cytosol] + Spermidine [cytosol] | several | 3.6.3.31 | JX_bin_7_GM000674 | -
SPMDt3pp: Spermidine transport out via proton antiport (periplasm) | H+ [periplasm] + Spermidine [cytosol] => H+ [cytosol] + Spermidine [periplasm] | several | - | - | -
VALabcpp: L-valine transport via ABC system (periplasm) | ATP [cytosol] + H2O [cytosol] + L-Valine [periplasm] => ADP [cytosol] + H+ [cytosol] + Phosphate [cytosol] + L-Valine [cytosol] | several | - | JX_bin_7_GM000761 or (JX_bin_7_GM000761 and JX_bin_7_GM000854) or (JX_bin_7_GM000760 and JX_bin_7_GM000854 and JX_bin_7_GM000855 and JX_bin_7_GM001658) | -
VALt3pp: L-valine transport out via proton antiport (periplasm) | H+ [periplasm] + L-Valine [cytosol] => H+ [cytosol] + L-Valine [periplasm] | several | - | - | -

Genes: JX_bin_7_GM001306, JX_bin_7_GM000456, JX_bin_7_GM001603, JX_bin_7_GM001397, JX_bin_7_GM001398, JX_bin_7_GM001400, JX_bin_7_GM001399, JX_bin_7_GM001429, JX_bin_7_GM000202, JX_bin_7_GM000761, JX_bin_7_GM000854, JX_bin_7_GM000760, JX_bin_7_GM000855, JX_bin_7_GM001658, JX_bin_7_GM000177, JX_bin_7_GM001077, JX_bin_7_GM001588, JX_bin_7_GM000674, JX_bin_7_GM001367, JX_bin_7_GM001405, JX_bin_7_GM001602, JX_bin_7_GM000455, JX_bin_7_GM001404, JX_bin_7_GM001604, JX_bin_7_GM001368, JX_bin_7_GM001592